Porphyrin and chlorophyll metabolism in Pseudomonas aeruginosa UCBPP-PA14
Subsystem of Pseudomonas aeruginosa PA14 (Biobuilder-ai/coculture_Bmeg_Paer), a genome-scale metabolic model of Pseudomonas aeruginosa UCBPP-PA14. It holds 6 reactions and 6 genes.
The model file names no subsystems; reactions are grouped by the subsystem or pathway that their identifiers have in BiGG, VMH, KEGG or MetaCyc, so a group may be only a fragment of its pathway.

1. Precorrin-6A reductase (PC6AR), EC 1.3.1.54, 1.3.1.106
   Precorrin 6A + H+ + NADPH -> NADP+ + Precorrin 6B  (cytosol)
   Genes: PA14_26460

2. Precorrin-6Y C5,15-methyltransferase (decarboxylating) (PC6YM), EC 2.1.1.132
   Precorrin 6B + 2 S-Adenosyl-L-methionine -> 2 S-Adenosyl-L-homocysteine + CO2 + 2 H+ + Precorrin 8  (cytosol)
   Genes: PA14_26480

3. Precorrin-3B C17-methyltransferase (PC17M), EC 2.1.1.131, 3.7.1.12
   Precorrin 3B + S-Adenosyl-L-methionine -> S-Adenosyl-L-homocysteine + 3 H+ + Precorrin 4  (cytosol)
   Genes: PA14_26530

4. Precorrin-4 C11-methyltransferase (PC11M), EC 2.1.1.133, 2.1.1.271
   Precorrin 4 + S-Adenosyl-L-methionine -> S-Adenosyl-L-homocysteine + H+ + Precorrin 5  (cytosol)
   Genes: PA14_25920

5. Precorrin-2 C20-methyltransferase (PC20M), EC 2.1.1.130, 2.1.1.151
   S-Adenosyl-L-methionine + Dihydrosirohydrochlorin -> S-Adenosyl-L-homocysteine + H+ + Precorrin 3 A  (cytosol)
   Genes: PA14_26510

6. Cob(I)yrinic acid a,c-diamide adenosyltransferase (CYRDAAT), EC 2.5.1.17
   ATP + Cob(I)yrinate a,c diamide + H+ -> Adenosyl cobyrinate diamide + Inorganic triphosphate  (cytosol)
   Genes: PA14_47790

Genes: PA14_26480, PA14_26460, PA14_25920, PA14_26530, PA14_26510, PA14_47790